Exchange and demand reactions in an organism or community that the file does not name
Subsystem of Scybalousia_sp900543675_corn_gapFilled_adapted (ParkinsonLab/Chicken_microbiome), a genome-scale metabolic model of an organism or community that the file does not name. It holds 118 reactions.

Boundary reactions, extracellular space, both ways: Phosphate; Mn2+; Sulfate; Choline; Galactose; L-Proline; Co2+; Xylose; L-Arabinose; fe3; L-Alanine; Na+; Ca2+; Fe2+; Glycine; K+; Mg; D-Mannose; Stachyose; Urea; Cl-; Zn2+; Cu2+; L-Lysine; L-Threonine; L-Methionine; L-Cystine; L-Cysteine; L-Tryptophan; L-Isoleucine; L-Valine; L-Leucine; L-Phenylalanine; L-Tyrosine; L-Histidine; L-Arginine; L-Asparagine; L-Glutamate; L-Serine; ocdca; Thiamin; Riboflavin; Pyridoxol; PAN; Sucrose; Maltoundecaose; N-Acetyl-D-glucosamine; N-Acetyl-beta-D-glucosaminyl-1,6-(N-acetyl-beta-D-glucosaminyl-1,3)- N-acetyl-D-galactosaminyl-R; N-Acetyl-beta-D-glucosaminyl-1,3-N-acetyl-D-galactosaminyl-R.

Boundary reactions, extracellular space, leaves the system: D-Glucose; Heme; Putrescine; Maltose; Ni2+; Spermidine; H2S2O3; BET; H+; Cd2+; CELB; L-Inositol; LACT; Amylotriose; Molybdate; Puromycin; L-Fucose; kdo2-lipid a; Maltotetraose; D-Arabinose; Maltoheptaose; TRHL; Maltodextrin; Agmatine; GABA; D-Mannitol; beta-Lactose; Lacto-N-biose; H2O; NH3; CO2; O2; 5-Methylthio-D-ribose; Acetate; Propionate; (R)-1,2-Propanediol; 1,2-Propanediol; Acetaldehyde; HCN; DMSO; Methyl sulfide; Ethanol; Formaldehyde; D-Glyceraldehyde; H2O2; H2S; H2; indol; Nitrous oxide; NO; Propanal; (CH3)3NO; MTTL; Methane; CO; Methanol; N2; hn; n-Butanol; Acetone; 1,3-Propanediol; Glycolaldehyde; Pyruvate; L-Aspartate; L-Glutamine; CoA; GTP.

Boundary reactions, cytosol, leaves the system: p-Cresol; Biomass.